359787.11 (emmamglass/PATHGENN): Galactose metabolism
Organism: Staphylococcus aureus subsp. aureus JH1
13 reactions and 21 genes.
The model file names no subsystems; reactions are grouped by the subsystem or pathway that their identifiers have in BiGG, VMH, KEGG or MetaCyc, so a group may be only a fragment of its pathway.
The model names genes by KEGG entries, such as nid:NPIRD3C_0021. These are probably homologs, not this organism's own genes.

- UDP-glucose ⇌ UDP-galactose in the cytosol. 4-epimerase (EC 5.1.3.2), encoded by nid:NPIRD3C_0021 or puv:PUV_23990 or sau:SA0123 or dtm:BJL86_2650 or baco:OXB_0094 or sau:SA0157.
- Stachyose + H2O ⇌ Manninotriose + D-Fructose in the cytosol. Stachyose Fructohydrolase (EC 3.2.1.26), encoded by sau:SA1846.
- H2O + Sucrose ⇌ D-Fructose + ALPHA-D-GLUCOSE in the cytosol. Sucrose Alpha-Glucohydrolase (EC 3.2.1.10, 3.2.1.20, 3.2.1.26), encoded by sau:SA1846 or sah:SaurJH1_1595 or dco:SAMEA4475696_1400.
- Melitose + H2O ⇌ Melibiose + D-Fructose in the cytosol. Raffinose Fructohydrolase (EC 3.2.1.26), encoded by sau:SA1846.
- beta-Lactose + Protein N-pros-phosphohistidine ⇌ Lactose-6-phosphate + Protein histidine in the cytosol. Protein-N(pai)-phosphohistidine:sugar N(pai)-phosphotransferase (EC 2.7.1.69), encoded by scv:A4G25_04595 or sau:SA1993 or sah:SaurJH1_2260.
- H2O + Lactose-6-phosphate ⇌ beta-D-Glucose + 6-Phospho-D-galactose in the cytosol. Lactose 6-phosphate 6-phosphogalactohydrolase (EC 3.2.1.85), encoded by sau:SA1991.
- 6-Phospho-D-galactose ⇌ D-Tagatose 6-phosphate in the cytosol. D-Galactose 6-phosphate ketol-isomerase (EC 5.3.1.26), encoded by sau:SA1996 or sau:SA1997.
- D-Tagatose 6-phosphate + CTP ⇌ D-Tagatose 1,6-biphosphate + H+ + CDP in the cytosol. CTP:D-Tagatose 6-phosphate 1-phosphotransferase (EC 2.7.1.11), encoded by sah:SaurJH1_1789.
- ITP + D-Tagatose 6-phosphate ⇌ H+ + IDP + D-Tagatose 1,6-biphosphate in the cytosol. ITP:D-Tagatose 6-phosphate 1-phosphotransferase (EC 2.7.1.11), encoded by sah:SaurJH1_1789.
- UTP + D-Tagatose 6-phosphate ⇌ UDP + H+ + D-Tagatose 1,6-biphosphate in the cytosol. UTP:D-Tagatose 6-phosphate 1-phosphotransferase (EC 2.7.1.11), encoded by sah:SaurJH1_1789.
- ATP + D-Tagatose 6-phosphate ⇌ ADP + H+ + D-Tagatose 1,6-biphosphate in the cytosol. ATP:D-tagatose-6-phosphate 1-phosphotransferase (EC 2.7.1.11, 2.7.1.144, 2.7.1.56), encoded by sah:SaurJH1_1789 or sau:SA1995.
- D-Tagatose 1,6-biphosphate ⇌ Glycerone-phosphate + Glyceraldehyde3-phosphate in the cytosol. D-Tagatose 1,6-Bisphosphate D-Glyceraldehyde-3-Phosphate-Lyase (Glycerone-Phosphate-Forming) (EC 4.1.2.40), encoded by sau:SA1994.
- Dulcose + Protein N-pros-phosphohistidine ⇌ Galactitol 1-phosphate + Protein histidine in the cytosol. Protein-N(pai)-phosphohistidine:sugar N(pai)-phosphotransferase (EC 2.7.1.69), encoded by sau:SA0236 or sau:SA0237 or sau:SA0238.